One subsystem of blankName (saracardoso/Metabolic_Models), a genome-scale metabolic model of Homo sapiens: 28 reactions and 10 genes.

1. MAR02117, EC 1.14.13.-
   H+ + NADPH + O2 + vitamin D3 → calcidiol + H2O + NADP+  (mitochondria)
   Genes: CYP2E1 or CYP27A1
   Evidence: PMID 7937829
   KEGG R03611 Closed in the default model.

2. MAR02138, EC 1.14.13.126
   calcidiol + H+ + NADPH + O2 → (24R)-24,25-dihydroxycalciol + H2O + NADP+  (mitochondria)
   Genes: CYP24A1
   Evidence: PMID 12466393, 12485911

3. MAR02140, EC 1.14.13.126
   (24R)-24,25-dihydroxycalciol + H+ + NADH + O2 → calcitetrol + H2O + NAD+  (mitochondria)
   Genes: CYP24A1 Closed in the default model.

4. MAR02143, EC 1.14.13.-
   calcitetrol + H+ + NADPH + O2 → 24-oxo-1alpha,25-dihydroxyvitamin D3 + 2 H2O + NADP+  (mitochondria)
   Genes: COQ6 or CYP2E1 or CYP4V2

5. MAR02145, EC 1.14.13.-
   24-oxo-1alpha,25-dihydroxyvitamin D3 + H+ + NADPH + O2 → 24-oxo-1alpha,23,25-trihydroxyvitamin D3 + H2O + NADP+  (mitochondria)
   Genes: COQ6 or CYP2E1 or CYP4V2
   Evidence: PMID 11012668
   MetaNetX MNXR103763

6. MAR08006
   (24R)-24,25-dihydroxycalciol + H+ + NADPH + O2 → calcitetrol + H2O + NADP+  (mitochondria) Closed in the default model.

7. RE1309M, EC 3.4.24.16
   (24R)-24,25-dihydroxycalciol + H+ + NADH + O2 → 23S,25,26-trihydroxyvitamin D3 + H2O + NAD+  (mitochondria)
   Genes: CYP24A1
   Evidence: PMID 11012668
   MetaNetX MNXR103507

8. MAR02134, EC 1.14.13.-
   23S,25,26-trihydroxyvitamin D3 + O2 → 25-hydroxyvitamin D3-26,23-lactol + H2O2  (mitochondria)
   Genes: COQ6 or CYP2E1 or CYP4V2
   Evidence: PMID 11012668
   MetaNetX MNXR103508

9. MAR02136, EC 1.14.13.-
   25-hydroxyvitamin D3-26,23-lactol + O2 → 25-hydroxyvitamin D3-26,23-lactone + H2O2  (mitochondria)
   Genes: COQ6 or CYP2E1 or CYP4V2
   Evidence: PMID 11012668
   MetaNetX MNXR103509

10. MAR08008
   calcidiol + H+ + NADPH + O2 → calcitriol + H2O + NADP+  (mitochondria)
   Genes: LRP2 and CUBN and CYP27B1 and GC
   KEGG R03610; MetaNetX MNXR94738 Closed in the default model.

11. MAR02130, EC 1.14.13.-
   23s,25-dihydroxyvitamin D3 + H2O + NADP+ → calcidiol + H+ + NADPH + O2  (mitochondria)
   Genes: COQ6 or CYP2E1 or CYP4V2
   Evidence: PMID 11012668
   MetaNetX MNXR103505 Closed in the default model.

12. MAR02132, EC 1.14.13.-
   23s,25-dihydroxyvitamin D3 + H+ + NADH + O2 → 23S,25,26-trihydroxyvitamin D3 + H2O + NAD+  (mitochondria)
   Genes: COQ6 or CYP2E1 or CYP4V2
   Evidence: PMID 11012668
   MetaNetX MNXR103507 Closed in the default model.

13. MAR07996, EC 1.14.13.15
   H+ + NADPH + O2 + vitamin D2 → 25-hydroxyvitamin D2 + H2O + NADP+  (mitochondria)
   Genes: CYP27A1
   MetaNetX MNXR105200

14. MAR07999, EC 1.14.13.126
   25-hydroxyvitamin D2 + H+ + NADPH + O2 → 24R,25-dihyoxyvitamin D2 + H2O + NADP+  (mitochondria)
   Genes: CYP24A1

15. MAR08004
   25-hydroxyvitamin D2 + H+ + NADPH + O2 → 1-alpha,25-dihydroxyvitamin D2 + H2O + NADP+  (mitochondria)
   Genes: LRP2 and CUBN and CYP27B1 and GC
   MetaNetX MNXR94740 Closed in the default model.

16. MAR08011
   previtamin D3 → provitamin D3  (cytosol)
   MetaNetX MNXR103353 Closed in the default model.

17. MAR02114
   provitamin D3 → vitamin D3  (cytosol)
   KEGG R03311; MetaNetX MNXR125322

18. MAR02115, EC 1.14.13.159
   H+ + NADPH + O2 + vitamin D3 → calcidiol + H2O + NADP+  (cytosol)
   Genes: CYP2R1
   Evidence: PMID 15465040, 7937829
   KEGG R03611; MetaNetX MNXR96979 Closed in the default model.

19. MAR02118, EC 1.14.13.13
   calcidiol + H+ + NADPH + O2 → calcitriol + H2O + NADP+  (cytosol)
   Genes: LRP2 and CUBN and CYP27B1 and GC
   Evidence: PMID 11856765, 12855575
   KEGG R03610; MetaNetX MNXR124828 Closed in the default model.

20. MAR02129, EC 1.14.13.-
   calcidiol + H+ + NADPH + O2 → 23s,25-dihydroxyvitamin D3 + H2O + NADP+  (cytosol)
   Genes: COQ6 or CYP2E1 or CYP4V2
   Evidence: PMID 11012668
   MetaNetX MNXR103505

21. MAR02131, EC 1.14.13.-
   23s,25-dihydroxyvitamin D3 + H+ + NADH + O2 → 23S,25,26-trihydroxyvitamin D3 + H2O + NAD+  (cytosol)
   Genes: COQ6 or CYP2E1 or CYP4V2
   Evidence: PMID 11012668
   MetaNetX MNXR103506

22. MAR02133, EC 1.14.13.-
   23S,25,26-trihydroxyvitamin D3 + O2 → 25-hydroxyvitamin D3-26,23-lactol + H2O2  (cytosol)
   Genes: COQ6 or CYP2E1 or CYP4V2
   Evidence: PMID 11012668
   MetaNetX MNXR103508

23. MAR02135, EC 1.14.13.-
   25-hydroxyvitamin D3-26,23-lactol + O2 → 25-hydroxyvitamin D3-26,23-lactone + H2O2  (cytosol)
   Genes: COQ6 or CYP2E1 or CYP4V2
   Evidence: PMID 11012668
   MetaNetX MNXR103509

24. MAR02137, EC 1.14.13.126
   calcidiol + H+ + NADPH + O2 → (24R)-24,25-dihydroxycalciol + H2O + NADP+  (cytosol)
   Genes: CYP24A1
   Evidence: PMID 12466393, 12485911
   MetaNetX MNXR94736

25. MAR02139, EC 1.14.13.126
   (24R)-24,25-dihydroxycalciol + H+ + NADH + O2 → calcitetrol + H2O + NAD+  (cytosol)
   Genes: CYP24A1

26. MAR02142, EC 1.14.13.-
   calcitetrol + H+ + NADPH + O2 → 24-oxo-1alpha,25-dihydroxyvitamin D3 + 2 H2O + NADP+  (cytosol)
   Genes: COQ6 or CYP2E1 or CYP4V2

27. MAR02144, EC 1.14.13.-
   24-oxo-1alpha,25-dihydroxyvitamin D3 + H+ + NADPH + O2 → 24-oxo-1alpha,23,25-trihydroxyvitamin D3 + H2O + NADP+  (cytosol)
   Genes: COQ6 or CYP2E1 or CYP4V2
   Evidence: PMID 11012668
   MetaNetX MNXR103763

28. MAR08014
   previtamin D3 → vitamin D3  (cytosol)
   MetaNetX MNXR105197 Closed in the default model.

Subsystem: Vitamin D metabolism